A KEGG organism pathway
Organism: Pseudomonas aeruginosa NCGM2.S1 (Prokaryotes > Bacteria > other Gammaproteobacteria > Pseudomonas)
The steps and any description are KEGG's general ones. This genome's genes are matched to them by orthology.

Reactions:
* 1D-myo-Inositol 3-phosphate => myo-Inositol. 1D-myo-Inositol 3-phosphate + H2O <=> myo-Inositol + Orthophosphate (R01187, EC 3.1.3.25). Catalysed by myo-inositol-1(or 4)-monophosphatase: suhB (NCGM2_5005).
* 1-Phosphatidyl-D-myo-inositol => Inositol 1-phosphate. 1-Phosphatidyl-D-myo-inositol + H2O <=> Inositol 1-phosphate + 1,2-Diacyl-sn-glycerol (R03332, EC 3.1.4.3). Catalysed by phospholipase C: plcH (NCGM2_1618), plcN (NCGM2_4449).
* Inositol 1-phosphate => myo-Inositol. Inositol 1-phosphate + H2O <=> myo-Inositol + Orthophosphate (R01185, EC 3.1.3.25). Catalysed by myo-inositol-1(or 4)-monophosphatase: suhB.
* 3-Oxopropanoate => Acetyl-CoA. 3-Oxopropanoate + CoA + NAD+ <=> Acetyl-CoA + CO2 + NADH + H+ (R00705, EC 1.2.1.18, 1.2.1.27). Catalysed by malonate-semialdehyde dehydrogenase (acetylating) / methylmalonate-semialdehyde dehydrogenase: mmsA (NCGM2_0134), NCGM2_1473, mmsA (NCGM2_4696).
* 3-Oxopropanoate => Acetyl-CoA. 3-Oxopropanoate + CoA + NADP+ <=> Acetyl-CoA + CO2 + NADPH + H+ (R00706, EC 1.2.1.18). Catalysed by malonate-semialdehyde dehydrogenase (acetylating) / methylmalonate-semialdehyde dehydrogenase: mmsA, NCGM2_1473.
* Glycerone phosphate => D-Glyceraldehyde 3-phosphate. D-Glyceraldehyde 3-phosphate <=> Glycerone phosphate (R01015, EC 5.3.1.1). Catalysed by triosephosphate isomerase (TIM): tpiA (NCGM2_0788).
* myo-Inositol 4-phosphate => myo-Inositol. myo-Inositol 4-phosphate + H2O <=> myo-Inositol + Orthophosphate (R01186, EC 3.1.3.25). Catalysed by myo-inositol-1(or 4)-monophosphatase: suhB.

The pathway described above: Inositol phosphate metabolism - Pseudomonas aeruginosa NCGM2.S1
KEGG pathway pnc00562
Class: Metabolism > Carbohydrate metabolism
